A KEGG organism pathway
Organism: Burkholderia gladioli BSR3 (Prokaryotes > Bacteria > Betaproteobacteria > Burkholderia)
Projected from a reference pathway through KEGG orthologs, so not all of it need apply to this organism.
Only part of this genome's gene assignments is listed here.

[Reaction sequence 1 (genes listed for only part of it)]
1) L-Threonine => 2-Oxobutanoate. L-Threonine <=> 2-Oxobutanoate + Ammonia (R00996, EC 4.3.1.19). Catalysed by threonine dehydratase: bgla_1g24170, bgla_1g34460, bgla_2g09870, bgla_2g24970.
2) 2-Oxobutanoate => (S)-2-Aceto-2-hydroxybutanoate. Reaction R08648.
3) (S)-2-Aceto-2-hydroxybutanoate <=> (R)-3-Hydroxy-3-methyl-2-oxopentanoate. Reaction R05069.
4) (R)-3-Hydroxy-3-methyl-2-oxopentanoate <=> (R)-2,3-Dihydroxy-3-methylpentanoate. Reaction R05068.
5) (R)-2,3-Dihydroxy-3-methylpentanoate => (S)-3-Methyl-2-oxopentanoic acid. (R)-2,3-Dihydroxy-3-methylpentanoate <=> (S)-3-Methyl-2-oxopentanoic acid + H2O (R05070, EC 4.2.1.9). Catalysed by dihydroxy-acid dehydratase: bgla_1g31560.
6) (S)-3-Methyl-2-oxopentanoic acid => L-Isoleucine. L-Isoleucine + 2-Oxoglutarate <=> (S)-3-Methyl-2-oxopentanoic acid + L-Glutamate (R02199, EC 2.6.1.42). Catalysed by branched-chain amino acid aminotransferase: bgla_2g03140, bgla_2g04840.

[Reaction sequence 2 (genes listed for only part of it)]
1) 3-Methyl-2-oxobutanoic acid + Acetyl-CoA => alpha-Isopropylmalate. Reaction R01213.
2) alpha-Isopropylmalate <=> (2R,3S)-3-Isopropylmalate. alpha-Isopropylmalate <=> 2-Isopropylmaleate + H2O (R03968, EC 4.2.1.33). Catalysed by 3-isopropylmalate/(R)-2-methylmalate dehydratase large subunit: bgla_2g17100, bgla_2g18210; 3-isopropylmalate/(R)-2-methylmalate dehydratase small subunit: bgla_2g17090. Then: (2R,3S)-3-Isopropylmalate <=> 2-Isopropylmaleate + H2O (R04001, EC 4.2.1.33). Catalysed by 3-isopropylmalate/(R)-2-methylmalate dehydratase large subunit: bgla_2g17100, bgla_2g18210; 3-isopropylmalate/(R)-2-methylmalate dehydratase small subunit: bgla_2g17090.
3) (2R,3S)-3-Isopropylmalate => 4-Methyl-2-oxopentanoate. Reaction R04426 then R01652.

[Further reactions]
(R)-2,3-Dihydroxy-3-methylbutanoate => 3-Methyl-2-oxobutanoic acid. (R)-2,3-Dihydroxy-3-methylbutanoate <=> 3-Methyl-2-oxobutanoic acid + H2O (R04441, EC 4.2.1.9). Catalysed by dihydroxy-acid dehydratase: bgla_1g31560.
3-Methyl-2-oxobutanoic acid => L-Valine. L-Valine + 2-Oxoglutarate <=> 3-Methyl-2-oxobutanoic acid + L-Glutamate (R01214, EC 2.6.1.42). Catalysed by branched-chain amino acid aminotransferase: bgla_2g03140, bgla_2g04840.
(R)-2-Methylmalate => 2-Methylmaleate. (R)-2-Methylmalate <=> 2-Methylmaleate + H2O (R03896, EC 4.2.1.35). Catalysed by 3-isopropylmalate/(R)-2-methylmalate dehydratase large subunit: bgla_2g17100, bgla_2g18210; 3-isopropylmalate/(R)-2-methylmalate dehydratase small subunit: bgla_2g17090.
2-Methylmaleate => D-erythro-3-Methylmalate. 2-Methylmaleate + H2O <=> D-erythro-3-Methylmalate (R03898, EC 4.2.1.35). Catalysed by 3-isopropylmalate/(R)-2-methylmalate dehydratase large subunit: bgla_2g17100, bgla_2g18210; 3-isopropylmalate/(R)-2-methylmalate dehydratase small subunit: bgla_2g17090.
3-Methyl-2-oxobutanoic acid <=> L-Valine. L-Valine + Pyruvate <=> 3-Methyl-2-oxobutanoic acid + L-Alanine (R01215, EC 2.6.1.66). Catalysed by alanine-synthesizing transaminase: bgla_1g23240.
L-Leucine <=> 4-Methyl-2-oxopentanoate. L-Leucine + 2-Oxoglutarate <=> 4-Methyl-2-oxopentanoate + L-Glutamate (R01090, EC 2.6.1.42). Catalysed by branched-chain amino acid aminotransferase: bgla_2g03140, bgla_2g04840.

The pathway described above: Valine, leucine and isoleucine biosynthesis - Burkholderia gladioli BSR3
KEGG pathway bgd00290
Class: Metabolism > Amino acid metabolism

[Modules complete in this genome]
Valine/isoleucine biosynthesis, pyruvate => valine / 2-oxobutanoate => isoleucine (M00019)
Isoleucine biosynthesis, threonine => 2-oxobutanoate => isoleucine (M00570)
Leucine biosynthesis, 2-oxoisovalerate => 2-oxoisocaproate (M00432)
